Cysteine and methionine metabolism in an organism or community that the file does not name
Subsystem of model_Formicicum_model (pg42876/Formicicum_project), a genome-scale metabolic model of an organism or community that the file does not name. It holds 16 reactions and 11 genes.

reaction | equation | compartment | EC | gene rule | PMID
ATP + L-Aspartate <=> ADP + 4-Phospho-L-aspartate | L-Aspartate + ATP <-> ADP + 4-Phospho-L-aspartate | cytoplasmic | 2.7.2.4 | A994_11522 | -
L-Aspartate 4-semialdehyde + Orthophosphate + NADP+ <=> 4-Phospho-L-aspartate + NADPH + H+ | NADP+ + L-Aspartate 4-semialdehyde + Orthophosphate <-> NADPH + H+ + 4-Phospho-L-aspartate | cytoplasmic | 1.2.1.11 | A994_11507 | -
L-Serine + Acetyl-CoA <=> O-Acetyl-L-serine + CoA | L-Serine + Acetyl-CoA <-> O-Acetyl-L-serine + CoA | cytoplasmic | 2.3.1.30 | A994_10569 | -
O-Acetyl-L-serine + Hydrogen sulfide => L-Cysteine + Acetate | O-Acetyl-L-serine + Hydrogen sulfide -> L-Cysteine + Acetate | cytoplasmic | 2.5.1.65, 2.5.1.47 | A994_10574 | -
O-Acetyl-L-homoserine + L-Cysteine => L-Cystathionine + Acetate | L-Cysteine + O-Acetyl-L-homoserine -> L-Cystathionine + Acetate | cytoplasmic | 2.5.1.48 | A994_10629 | -
L-Cystathionine + H2O => L-Homocysteine + Ammonia + Pyruvate | L-Cystathionine + H2O -> Ammonia + L-Homocysteine + Pyruvate | cytoplasmic | 4.4.1.13 | A994_10719 | -
L-Alanine + 2-Oxobutanoate <=> Pyruvate + (S)-2-Aminobutanoate | 2-Oxobutanoate + L-Alanine <-> (S)-2-Aminobutanoate + Pyruvate | cytoplasmic | 2.6.1.44 | A994_08306 | -
Hydrogen sulfide + Pyruvate + Ammonia => L-Cysteine + H2O | Ammonia + Pyruvate + Hydrogen sulfide -> L-Cysteine + H2O | cytoplasmic | 4.4.1.13, 4.4.1.28, 4.4.1.1 | A994_10719 | -
O-Succinyl-L-homoserine + L-Cysteine => L-Cystathionine + Succinate | L-Cysteine + O-Succinyl-L-homoserine -> L-Cystathionine + Succinate | cytoplasmic | 2.5.1.48 | A994_10629 | -
2-Oxobutanoate + Succinate + Ammonia => O-Succinyl-L-homoserine + H2O | 2-Oxobutanoate + Succinate + Ammonia -> O-Succinyl-L-homoserine + H2O | cytoplasmic | 2.5.1.48 | A994_10629 | -
O-Succinyl-L-homoserine + Hydrogen sulfide => L-Homocysteine + Succinate | O-Succinyl-L-homoserine + Hydrogen sulfide -> Succinate + L-Homocysteine | cytoplasmic | 2.5.1.48 | A994_10629 | -
Hydrogen sulfide + L-Aspartate 4-semialdehyde + 2 Reduced ferredoxin + 2 H+ <=> L-Homocysteine + H2O + 2 Oxidized ferredoxin | L-Aspartate 4-semialdehyde + 2 Reduced ferredoxin + 2 H+ + Hydrogen sulfide <-> L-Homocysteine + 2 Oxidized ferredoxin + H2O | cytoplasmic | 4.1.1.119 | - | -
(S)-2-Aminobutanoate + 2-Oxoglutarate <=> 2-Oxobutanoate + L-Glutamate | (S)-2-Aminobutanoate + 2-Oxoglutarate <-> 2-Oxobutanoate + L-Glutamate | cytoplasmic | 2.6.1.42 | A994_01630 | -
L-Homoserine + NADP+ <=> L-Aspartate 4-semialdehyde + NADPH + H+ | L-Homoserine + NADP+ <-> NADPH + L-Aspartate 4-semialdehyde + H+ | cytoplasmic | 1.1.1.3 | A994_00095 or A994_10539 | -
L-Homoserine + NAD+ <=> L-Aspartate 4-semialdehyde + NADH + H+ | L-Homoserine + NAD+ <-> L-Aspartate 4-semialdehyde + NADH + H+ | cytoplasmic | 1.1.1.3 | A994_00095 or A994_10539 | -
Acetyl-CoA + L-Homoserine => CoA + O-Acetyl-L-homoserine | L-Homoserine + Acetyl-CoA -> CoA + O-Acetyl-L-homoserine | cytoplasmic | 2.3.1.31 | A994_10634 | -